AGORA2 Pantoea agglomerans IG1: Lipopolysaccharide biosynthesis
Organism: Pantoea agglomerans IG1
30 reactions and 22 genes.
Reactions are grouped by the subsystem they have in other AGORA2 strains.

- D-Arabinose 5-phosphate + H2O + Phosphoenolpyruvate <-> 3-Deoxy-D-manno-octulosonate 8-phosphate + phosphate in the cytoplasm. 3-deoxy-D-manno-octulosonic-acid 8-phosphate synthease, reversible (EC 2.5.1.55), encoded by g.24285.CDS.680.
- H2O + 3-Deoxy-D-manno-octulosonate 8-phosphate -> 3-Deoxy-D-manno-2-octulosonate + phosphate in the cytoplasm. 3-deoxy-manno-octulosonate-8-phosphatase (EC 3.1.3.45), encoded by g.24285.CDS.4329.
- CTP + 3-Deoxy-D-manno-2-octulosonate -> CMP-3-deoxy-D-manno-octulosonate + Diphosphate in the cytoplasm. 3-deoxy-manno-octulosonate cytidylyltransferase (EC 2.7.7.38), encoded by g.24285.CDS.595 or g.24285.CDS.3414.
- CMP-3-deoxy-D-manno-octulosonate + KDO-lipid IV(A) <-> CMP + H+ + KDO(2)-lipid IV(A) in the cytoplasm. 3-deoxy-D-manno-octulosonic acid transferase (EC 2.4.99.13), encoded by g.24285.CDS.4201.
- Dodecanoyl-ACP (n-C12:0ACP) + KDO(2)-lipid IV(A) -> acyl carrier protein + KDO(2)-lipid IV(A) with laurate in the cytoplasm. Endotoxin Synthesis (lauroyl transferase) (EC 2.3.1.-), encoded by g.24285.CDS.421 or g.24285.CDS.4293.
- KDO(2)-lipid IV(A) with laurate + Myristoyl-ACP (n-C14:0ACP) -> acyl carrier protein + KDO(2)-lipid (A) in the cytoplasm. Endotoxin Synthesis (myristoyl transferase) (EC 2.3.1.-), encoded by g.24285.CDS.1077.
- ADP-L-glycero-D-manno-heptose + KDO(2)-lipid (A) -> ADP + H+ + heptosyl-kdo2-lipidA in the cytoplasm. heptosyltransferase I (LPS core synthesis) (EC 2.4.1.-), encoded by g.24285.CDS.4338.
- ADP-L-glycero-D-manno-heptose + heptosyl-kdo2-lipidA -> ADP + H+ + heptosyl-heptosyl-kdo2-lipidA in the cytoplasm. heptosyltransferase II (LPS core synthesis) (EC 2.4.1.-), encoded by g.24285.CDS.4127 or g.24285.CDS.136.
- ATP + heptosyl-heptosyl-kdo2-lipidA -> ADP + H+ + phospho-heptosyl-heptosyl-kdo2-lipidA in the cytoplasm. LPS heptose kinase I (LPS core synthesis) (EC 2.7.1.166), no gene assigned.
- ADP-L-glycero-D-manno-heptose + phospho-heptosyl-heptosyl-kdo2-lipidA -> ADP + H+ + heptosyl-phospho-heptosyl-heptosyl-kdo2-lipidA in the cytoplasm. heptosyltransferase III (LPS core synthesis) (EC 2.4.1.-), encoded by g.24285.CDS.4125.
- ATP + heptosyl-phospho-heptosyl-heptosyl-kdo2-lipidA -> ADP + H+ + phospho-heptosyl-phospho-heptosyl-heptosyl-kdo2-lipidA in the cytoplasm. LPS heptose kinase II (LPS core synthesis) (EC 2.7.1.167), no gene assigned.
- CMP-3-deoxy-D-manno-octulosonate + phospho-heptosyl-phospho-heptosyl-heptosyl-kdo2-lipidA -> CMP + H+ + kdo-phospho-heptosyl-phospho-heptosyl-heptosyl-kdo2-lipidA in the cytoplasm. 3-deoxy-D-manno-octulosonic acid transferase III (LPS core biosynthesis) (EC 2.4.99.12), no gene assigned.
- dTDP-L-rhamnose + kdo-phospho-heptosyl-phospho-heptosyl-heptosyl-kdo2-lipidA -> dTDP + H+ + inner core oligosaccharide lipid A (E coli) in the cytoplasm. rhamnosyltransferase I (LPS core biosynthesis) (EC 2.4.1.-), no gene assigned.
- inner core oligosaccharide lipid A (E coli) + UDPglucose -> glucosyl-inner core oligosaccharide lipid A + H+ + UDP in the cytoplasm. glucosyltransferase I (LPS core synthesis) (EC 2.4.1.-), encoded by g.24285.CDS.4189.
- glucosyl-inner core oligosaccharide lipid A + UDPglucose -> galactosyl-glucosyl-inner core oligosaccharide lipid A + H+ + UDP in the cytoplasm. galactosyltransferase I (LPS core synthesis) (EC 2.4.1.-), encoded by g.24285.CDS.2825.
- galactosyl-glucosyl-inner core oligosaccharide lipid A + UDPglucose -> glucosyl-galactosyl-glucosyl-inner core oligosaccharide lipid A + H+ + UDP in the cytoplasm. glucosyltransferase II (LPS core synthesis) (EC 2.4.1.-), no gene assigned.
- glucosyl-galactosyl-glucosyl-inner core oligosaccharide lipid A + UDPglucose -> glucosyl-glucosyl-galactosyl-glucosyl-inner core oligosaccharide lipid A + H+ + UDP in the cytoplasm. glucosyltransferase III (LPS core synthesis) (EC 2.4.1.-), no gene assigned.
- ADP-L-glycero-D-manno-heptose + glucosyl-glucosyl-galactosyl-glucosyl-inner core oligosaccharide lipid A -> ADP + core oligosaccharide lipid A + H+ in the cytoplasm. heptosyltransferase IV (LPS core synthesis) (EC 2.4.1.56), no gene assigned.
- CMP-3-deoxy-D-manno-octulosonate + 2,3,23-Tetrakis(beta-hydroxymyristoyl)-D-glucosaminyl-1,6-beta-D-glucosamine 1,4-bisphosphate -> CMP + H+ + KDO-lipid IV(A) in the cytoplasm. 3-deoxy-D-manno-octulosonic acid transferase (EC 2.4.99.12), encoded by g.24285.CDS.4201.
- Sedoheptulose 7-phosphate <-> D-Glycero-D-manno-heptose 7-phosphate in the cytoplasm. sedoheptulose 7-phosphate isomerase (reversible) (EC 5.3.1.-), no gene assigned.
- ATP + D-Glycero-D-manno-heptose 7-phosphate -> ADP + D-Glycero-D-manno-heptose 1,7-bisphosphate + H+ in the cytoplasm. D-glycero-D-manno-heptose 7-phosphate kinase (EC 2.7.1.167, 2.7.7.70), no gene assigned.
- D-Glycero-D-manno-heptose 1,7-bisphosphate + H2O -> D-Glycero-D-manno-heptose 1-phosphate + phosphate in the cytoplasm. D-glycero-D-manno-heptose 1,7-bisphosphate phosphatase (EC 3.1.3.82, 3.1.3.83), encoded by g.24285.CDS.3031.
- ATP + D-Glycero-D-manno-heptose 1-phosphate + H+ -> ADP-D-glycero-D-manno-heptose + Diphosphate in the cytoplasm. D-glycero-D-manno-hepose 1-phosphate adenyltransferase (EC 2.7.1.167, 2.7.7.70), no gene assigned.
- ADP-D-glycero-D-manno-heptose -> ADP-L-glycero-D-manno-heptose in the cytoplasm. ADP-D-glycero-D-manno-heptose epimerase (EC 5.1.3.20), encoded by g.24285.CDS.4225.
- dTDP-4-dehydro-6-deoxy-L-mannose(2-) + H+ + NADPH <-> dTDP-L-rhamnose + NADP+ in the cytoplasm. dTDP-4-dehydrorhamnose reductase, reversible (EC 1.1.1.133), encoded by g.24285.CDS.2805 or g.24285.CDS.2805.
- H2O + UDP-3-O-(3-hydroxytetradecanoyl)-N-acetylglucosamine -> Acetate + UDP-3-O-(3-hydroxytetradecanoyl)-D-glucosamine in the cytoplasm. UDP-3-O-acetylglucosamine deacetylase (EC 3.5.1.108), encoded by g.24285.CDS.3316.
- (R)-3-Hydroxytetradecanoyl-[acyl-carrier protein] + UDP-3-O-(3-hydroxytetradecanoyl)-D-glucosamine -> acyl carrier protein + H+ + UDP-2,3-bis(3-hydroxytetradecanoyl)glucosamine in the cytoplasm. UDP-3-O-(3-hydroxymyristoyl)glucosamine acyltransferase (EC 2.3.1.191), encoded by g.24285.CDS.3923.
- 2,3-Bis(3-hydroxytetradecanoyl)-beta-D-glucosaminyl 1-phosphate + UDP-2,3-bis(3-hydroxytetradecanoyl)glucosamine -> H+ + Lipid A Disaccharide + UDP in the cytoplasm. Lipid A disaccaride synthase (EC 2.4.1.182), encoded by g.24285.CDS.3146.
- ATP + Lipid A Disaccharide -> ADP + H+ + 2,3,23-Tetrakis(beta-hydroxymyristoyl)-D-glucosaminyl-1,6-beta-D-glucosamine 1,4-bisphosphate in the cytoplasm. Tetraacyldisaccharide 4kinase (EC 2.7.1.130), encoded by g.24285.CDS.775.
- H2O + UDP-2,3-bis(3-hydroxytetradecanoyl)glucosamine -> 2 H+ + 2,3-Bis(3-hydroxytetradecanoyl)-beta-D-glucosaminyl 1-phosphate + UMP in the cytoplasm. UDP-sugar hydrolase (EC 3.6.1.45), encoded by g.24285.CDS.2722.

Genes: g.24285.CDS.4225, g.24285.CDS.4201, g.24285.CDS.421, g.24285.CDS.4293, g.24285.CDS.1077, g.24285.CDS.2825, g.24285.CDS.4189, g.24285.CDS.3031, g.24285.CDS.4338, g.24285.CDS.4127, g.24285.CDS.136, g.24285.CDS.4125, g.24285.CDS.595, g.24285.CDS.3414, g.24285.CDS.4329, g.24285.CDS.680, g.24285.CDS.3146, g.24285.CDS.2805, g.24285.CDS.775, g.24285.CDS.3923, g.24285.CDS.3316, g.24285.CDS.2722